model (SysBioChalmers/EnzymeConstrained_humanModels): Glycine, serine and threonine metabolism
Organism: Homo sapiens
57 reactions and 47 genes.

- ATP + glycerate => 3-phospho-D-glycerate + ADP + H+ in the cytosol. HMR_0457 (EC 2.7.1.31), encoded by GLYCTK. PMID 16753811, 216417, 2537226, 6252205.
- 3-phospho-D-glycerate + NAD+ <=> 3-phosphonooxypyruvate + H+ + NADH in the cytosol. HMR_3839 (EC 1.1.1.95), encoded by PHGDH or UBAC2. PMID 14645240.
- 3-phosphonooxypyruvate + glutamate <=> 3-phosphoserine + AKG in the cytosol. HMR_3841 (EC 2.6.1.52), encoded by PSAT1. PMID 12633500, 6089514.
- 3-phosphoserine + H2O => Pi + serine in the cytosol. HMR_3843 (EC 3.1.3.3), encoded by VPS29 or PSPH. PMID 4307821.
- serine + THF <=> 5,10-methylene-THF + glycine + H2O in the cytosol. HMR_3845 (EC 2.1.2.1), encoded by SHMT1. PMID 10762066, 6821365, 8505317.
- glycine + SAM => H+ + SAH + sarcosine in the cytosol. HMR_3901 (EC 2.1.1.20), encoded by GNMT. PMID 9597750.
- formaldehyde + H+ + NADPH + sarcosine <=> dimethylglycine + H2O + NADP+ in the cytosol. N, N-Dimethylglycine:Electron-Transfer Flavoprotein Oxidoreductase (Demethylating) (EC 1.5.8.4), encoded by PDPR or DMGDH.
- arginine + glycine <=> guanidinoacetate + ornithine in the cytosol. HMR_4582 (EC 2.1.4.1), encoded by GATM. PMID 15465786, 9148748.
- glycine + hexanoyl-CoA => CoA + H+ + Hexanoyl-Glycine in the cytosol. Formation of Hexanoyl-Glycine (EC 2.3.1.13), encoded by GLYAT. PMID 500826, 8283379, 22133302, 8725270.
- glycine + Suberyl Coenzyme A => CoA + H+ + Suberyl-Glycine in the cytosol. Formation of Suberyl-Glycine (EC 2.3.1.13), encoded by GLYAT. PMID 2775902, 947635.
- serine => H+ + NH3 + pyruvate in the cytosol. HMR_3883 (EC 4.3.1.17, 4.3.1.19), encoded by SDS or SDSL or SRR. PMID 4433562.
- pyruvate + serine => alanine + hydroxypyruvate in the cytosol. HMR_4198 (EC 2.6.1.51), encoded by AGXT. PMID 10347152, 6469715.
- H2O + N-acetyl-L-alanine <=> acetate + alanine in the cytosol. HMR_4199 (EC 3.5.1.14), encoded by ABHD14A-ACY1 or ACY1. PMID 9518469.
- serine => dehydroalanine + H2O in the cytosol. HMR_4200 (EC 4.3.1.17, 4.3.1.19), encoded by SDS or SDSL or SRR. PMID 4433562.
- dehydroalanine + H2O => H+ + NH3 + pyruvate in the cytosol. HMR_3974 (EC 4.3.1.17, 4.3.1.19), encoded by SDS or SDSL or SRR. PMID 15618015, 4156834.
- ATP + glycerate => 3-phospho-D-glycerate + ADP + H+ in the mitochondria. HMR_0460 (EC 2.7.1.31), encoded by GLYCTK. PMID 16753811, 216417, 2537226, 6252205.
- CoA + H+ + isobutyrylglycine <=> glycine + isobutyryl-CoA in the mitochondria. HMR_3750 (EC 2.3.1.13), encoded by GLYAT or GLYATL2 or GLYATL1. PMID 3707752.
- CoA + H+ + isovalerylglycine <=> glycine + isovaleryl-CoA in the mitochondria. HMR_3771 (EC 2.3.1.13), encoded by GLYAT or GLYATL2 or GLYATL1. PMID 3707752.
- 3-methylcrotonoylglycine + CoA + H+ <=> 3-methylcrotonyl-CoA + glycine in the mitochondria. HMR_3772 (EC 2.3.1.13), encoded by GLYAT or GLYATL2 or GLYATL1. PMID 657530, 11406611.
- 3-methylcrotonyl-CoA + FADH2 <=> FAD + isovaleryl-CoA in the mitochondria. HMR_3770 (EC 1.3.8.5), encoded by ACADSB.
- 2-methylbutyryl-CoA + glycine <=> 2-methylbutyrylglycine + CoA + H+ in the mitochondria. HMR_3782 (EC 2.3.1.13), encoded by GLYAT or GLYATL2 or GLYATL1. PMID 3707752.
- CoA + L-2-amino-3-oxobutanoic acid <=> acetyl-CoA + glycine in the mitochondria. HMR_3847 (EC 2.3.1.29), encoded by GCAT.
- 2-amino-3-oxoadipate + CoA <=> glycine + succinyl-CoA in the mitochondria. HMR_3939 (EC 2.3.1.37), encoded by ALAS1 or ALAS2 or CPNE7. PMID 7592562.
- glycine + H+ + succinyl-CoA => 5-aminolevulinate + CO2 + CoA in the mitochondria. HMR_4742 (EC 2.3.1.37), encoded by ALAS1 or ALAS2 or CPNE7. PMID 7592562.
- 5,10-methylene-THF + glycine + H2O <=> serine + THF in the mitochondria. HMR_4792 (EC 2.1.2.1), encoded by SHMT2. PMID 10762066, 6821365, 8505317.
- S-aminomethyldihydrolipoamide + THF => 5,10-methylene-THF + dihydrolipoamide + H+ + NH3 in the mitochondria. HMR_8434 (EC 1.8.1.4, 2.1.2.10), encoded by DLD or GCSH or AMT or GLDC.
- H+ + lipoamide + NADH <=> dihydrolipoamide + NAD+ in the mitochondria. HMR_6409 (EC 1.8.1.4, 2.1.2.10), encoded by DLD or GCSH or AMT or GLDC. PMID 2643922.
- S-aminomethyldihydrolipoylprotein + THF => 5,10-methylene-THF + dihydrolipoylprotein + H+ + NH3 in the mitochondria. HMR_8436 (EC 1.8.1.4, 2.1.2.10), encoded by DLD or GCSH or AMT or GLDC.
- H+ + lipoylprotein + NADH <=> dihydrolipoylprotein + NAD+ in the mitochondria. HMR_8437 (EC 1.8.1.4, 2.1.2.10), encoded by DLD or GCSH or AMT or GLDC.
- glycine + H+ + lipoamide => CO2 + S-aminomethyldihydrolipoamide in the mitochondria. HMR_8433 (EC 1.8.1.4, 2.1.2.10), encoded by DLD or GCSH or AMT or GLDC.
- glycine + H+ + lipoylprotein => CO2 + S-aminomethyldihydrolipoylprotein in the mitochondria. HMR_8435 (EC 1.4.4.2), encoded by DLD or GCSH or AMT or GLDC.
- glycine + propanoyl-CoA <=> CoA + H+ + Propionyl-Glycine in the mitochondria. Formation of Propionyl-Glycine (EC 2.3.1.13), encoded by GLYAT.
- glycine + tiglyl-CoA <=> CoA + H+ + Tiglyl Glycine in the mitochondria. Formation of Tiglylglycine (EC 2.3.1.13), encoded by GLYAT.
- FADH2 + methacrylyl-CoA <=> FAD + isobutyryl-CoA in the mitochondria. HMR_3752 (EC 1.3.8.5), encoded by ACADSB.
- 2-methylbutyryl-CoA + FAD <=> FADH2 + tiglyl-CoA in the mitochondria. HMR_3784 (EC 1.3.8.5), encoded by ACADSB.
- H2O + O2 + sarcosine => formaldehyde + glycine + H2O2 in the peroxisome. HMR_3849 (EC 1.5.3.1, 1.5.99.1), encoded by SARDH or PIPOX.
- aminoacetone + H2O + O2 => H+ + H2O2 + methylglyoxal + NH3 in the cytosol. HMR_3852 (EC 1.4.3.21), encoded by AOC3.
- H+ + methylglyoxal + NADH => D-lactaldehyde + NAD+ in the cytosol. HMR_3856 (EC 1.1.1.79, 1.1.1.81), encoded by GRHPR.
- H+ + L-2-amino-3-oxobutanoic acid => aminoacetone + CO2 in the mitochondria. HMR_3860, no gene assigned.
- ATP + creatine <=> ADP + creatine-phosphate + H+ in the cytosol. HMR_4584 (EC 2.7.3.2), encoded by CKM or CKMT2 or CKB or CKMT1A or CKMT1B.
- choline + NAD+ => betaine_aldehyde + H+ + NADH in the cytosol. HMR_4696 (EC 1.1.99.1), encoded by CHDH.
- betaine_aldehyde + H2O + NAD+ => betaine + 2 H+ + NADH in the cytosol. HMR_4697 (EC 1.2.1.8), encoded by ALDH7A1. PMID 10505788, 7646513.
- betaine + homocysteine => dimethylglycine + methionine in the cytosol. HMR_4699 (EC 2.1.1.5), encoded by BHMT2 or BHMT.
- betaine_aldehyde + H2O + NADP+ => betaine + 2 H+ + NADPH in the cytosol. HMR_4698 (EC 1.2.1.8), encoded by ALDH7A1. PMID 10505788, 7646513.
- alanine + glyoxalate => glycine + pyruvate in the mitochondria. HMR_4788 (EC 2.6.1.44), encoded by AGXT.
- dimethylglycine + FAD + H2O => FADH2 + formaldehyde + sarcosine in the mitochondria. HMR_8439 (EC 1.5.8.4), encoded by DMGDH.
- choline + FAD => betaine_aldehyde + FADH2 in the mitochondria. HMR_8441 (EC 1.1.99.1), encoded by CHDH.
- betaine_aldehyde + H2O + NAD+ => betaine + 2 H+ + NADH in the mitochondria. HMR_8440 (EC 1.2.1.8), encoded by ALDH7A1.
- ATP + homoserine => ADP + H+ + O-phospho-L-homoserine in the cytosol. HMR_9718 (EC 2.7.1.39), no gene assigned.
- H2O + O-phospho-L-homoserine => Pi + threonine in the cytosol. HMR_9486 (EC 4.2.3.1), encoded by THNSL1.
- threonine => 2-oxobutyrate + H+ + NH3 in the cytosol. HMR_4348 (EC 4.3.1.19), encoded by SDS or SDSL.
- pyruvate + serine => alanine + hydroxypyruvate in the peroxisome. HMR_4467 (EC 2.6.1.51), encoded by AGXT.
- alanine + glyoxalate => glycine + pyruvate in the peroxisome. HMR_4791 (EC 2.6.1.44), encoded by AGXT.
- 5 ATP + 5 glutamate + THF => 5 ADP + 5 Pi + THF-hexaglutamate in the cytosol. HMR_5392 (EC 6.3.2.17), encoded by FPGS. PMID 16859665, 2645826, 2695555, 7027025, 7142207.
- 5 H2O + THF-hexaglutamate => 5 glutamate + THF in the cytosol. HMR_5393 (EC 3.4.19.9), encoded by GGH. PMID 12909365, 16859665.
- glyoxalate + H+ + NADPH <=> glycolate + NADP+ in the cytosol. HMR_7702 (EC 1.1.1.79, 1.1.1.81), encoded by GRHPR.
- glycolate + O2 => glyoxalate + H2O2 in the cytosol. HMR_7703 (EC 1.1.3.15), encoded by HAO2.

Genes: GLYCTK, GLYAT, GLYATL2, GLYATL1, ACADSB, PHGDH, UBAC2, PSAT1, VPS29, PSPH, SHMT1, GCAT, SARDH, PIPOX, AOC3, GRHPR, SDS, SDSL, SRR, GNMT, ALAS1, ALAS2, CPNE7, AGXT, ABHD14A-ACY1, ACY1, GATM, CKM, CKMT2, CKB, CKMT1A, CKMT1B, CHDH, ALDH7A1, BHMT2, BHMT, PDPR, DMGDH, SHMT2, FPGS, GGH, DLD, GCSH, AMT, GLDC, HAO2, THNSL1